2,4,5-trichlorophenoxyacetate degradation in an organism or community that the file does not name
Subsystem of filtered-Reactions.tbl (DriesClose/Validation-PaRMMoSaHN), a genome-scale metabolic model of an organism or community that the file does not name. It holds 3 reactions and 1 gene.

1. 3-oxoadipate:NAD+ oxidoreductase (rxn02141_c0), EC 1.3.1.32
   H+ + NADH + Maleylacetate -> NAD + 3-Oxoadipate  (cytosol)
   Genes: OCPOBL_13455
   KEGG R02988; MetaNetX MNXR107871

2. 3-oxoadipate:NADP+ oxidoreductase (rxn02142_c0), EC 1.3.1.32
   H+ + NADPH + Maleylacetate -> NADP + 3-Oxoadipate  (cytosol)
   Genes: OCPOBL_13455
   KEGG R02989; MetaNetX MNXR107872

3. maleylacetate reductase (rxn16086_c0), EC 1.3.1.32
   H+ + NADH + 5-Methylmaleylacetate -> NAD + 2-Methyl-3-oxoadipate  (cytosol)
   Genes: OCPOBL_13455